EMBL GEMs Bacillus thermoamylovorans 1A1: Glycine and Serine Metabolism
Organism: Bacillus thermoamylovorans 1A1
6 reactions and 11 genes.
The model file names no subsystems; reactions are grouped by the subsystem or pathway that their identifiers have in BiGG, VMH, KEGG or MetaCyc, so a group may be only a fragment of its pathway.

1. Alanine glyoxylate aminotransferase  irreversible, EC 2.6.1.44
   L-Alanine + Glyoxylate <=> Glycine + Pyruvate  (cytosol)
   Genes: WP_034767339.1

2. Glycine hydroxymethyltransferase, reversible, EC 2.1.2.1
   L-Serine + 5,6,7,8-Tetrahydrofolate <=> Glycine + H2O + 5,10-Methylenetetrahydrofolate  (cytosol)
   Genes: WP_034773210.1

3. Phosphoglycerate dehydrogenase, EC 1.1.1.95
   3-Phospho-D-glycerate + NAD+ => 3-Phosphohydroxypyruvate + H+ + NADH  (cytosol)
   Genes: WP_034771910.1 or WP_034772140.1

4. Phosphoserine transaminase, EC 2.6.1.52
   3-Phosphohydroxypyruvate + L-Glutamate => 2-Oxoglutarate + O-Phospho-L-serine  (cytosol)
   Genes: WP_034772142.1

5. Phosphoserine phosphatase (L-serine), EC 3.1.3.3
   H2O + O-Phospho-L-serine => Phosphate + L-Serine  (cytosol)
   Genes: WP_034771967.1

6. L-serine deaminase, EC 4.3.1.19
   L-Serine => Ammonium + Pyruvate  (cytosol)
   Genes: WP_081912370.1 or (WP_034769703.1 and WP_034769705.1) or (WP_034772964.1 and WP_034772966.1)